Path2Models BMID000000140501: Taurine and hypotaurine metabolism
Organism: Streptococcus thermophilus (strain CNRZ 1066)
4 reactions and 9 genes.
The model assigns no subsystems; reactions are grouped by the KEGG pathway of their KEGG reaction, so a group may be only a fragment of its pathway. Arrows are two-way because the pipeline did not curate directions.

1. L-Alanine:NAD+ oxidoreductase (deaminating), EC 1.4.1.1
   H2O + L-alanine zwitterion + NAD(+) <=> H(+) + NADH(2-) + NH4(+) + pyruvate  (intracellular)
   Genes: str0556 or str1636 or MetaCyc_GHWB_598_MONOMER or MetaCyc_GHWB_599_MONOMER

2. L-glutamate:NAD+ oxidoreductase (deaminating), EC 1.4.1.2, 1.4.1.3, 1.4.1.4
   H2O + NAD(+) + L-glutamate <=> H(+) + NADH(2-) + NH4(+) + 2-oxoglutarate  (intracellular)
   Genes: str0430

3. acetyl-CoA:phosphate acetyltransferase, EC 2.3.1.8
   CoA + acetyl phosphate(2-) <=> acetyl-CoA(4-) + phosphate  (intracellular)
   Genes: str1455 or MetaCyc_GHWB_1444_MONOMER

4. ATP:acetate phosphotransferase, EC 2.7.2.1, 2.7.2.15
   acetyl phosphate(2-) + ADP <=> acetate + ATP  (intracellular)
   Genes: str1857 or MetaCyc_GHWB_1832_MONOMER